Gut microbiome atlas model msp_1783: Amino sugar and nucleotide sugar metabolism
Organism: Fusobacterium periodonticum (metagenomic species pangenome msp_1783)
15 reactions.
The model file names no subsystems; reactions are grouped by the subsystem or pathway that their identifiers have in BiGG, VMH, KEGG or MetaCyc, so a group may be only a fragment of its pathway.

1. Hexosaminidase (rxn00016), EC 3.2.1.52
   H2O + Chitobiose → 2 N-Acetyl-D-glucosamine  (cytosol)

2. ATP:N-acetyl-D-glucosamine 6-phosphotransferase (rxn00892), EC 2.7.1.59
   ATP + N-Acetyl-D-glucosamine → ADP + N-Acetyl-D-glucosamine 6-phosphate  (cytosol)

3. N-Acetyl-D-glucosamine-6-phosphate amidohydrolase (rxn01484), EC 3.5.1.25
   H2O + N-Acetyl-D-glucosamine 6-phosphate → Acetate + D-Glucosamine phosphate  (cytosol)

4. D-Glucosamine-6-phosphate ketol-isomerase(deaminating) (rxn00552), EC 3.5.99.6
   H2O + D-Glucosamine phosphate ⇌ NH3 + D-fructose-6-phosphate  (cytosol)

5. D-Glucosamine 1-phosphate 1,6-phosphomutase (rxn01485), EC 5.4.2.10, 5.4.2.2
   D-Glucosamine1-phosphate ⇌ D-Glucosamine phosphate  (cytosol)

6. Protein-N(pai)-phosphohistidine:sugar N(pai)-phosphotransferase (rxn06883), EC 2.7.1.69
   H+ + N-Acetyl-D-glucosamine + Protein N-pros-phosphohistidine → N-Acetyl-D-glucosamine 6-phosphate + Protein histidine  (cytosol)

7. Protein-N(pai)-phosphohistidine:sugar N(pai)-phosphotransferase (rxn14191), EC 2.7.1.69
   N-Acetylmuramate + Protein N-pros-phosphohistidine ⇌ Protein histidine + MurNAc 6-phosphate  (cytosol)

8. Acetyl-CoA:D-glucosamine-1-phosphate N-acetyltransferase (rxn03638), EC 2.3.1.157, 2.3.1.4
   Acetyl-CoA + D-Glucosamine1-phosphate → CoA + H+ + N-Acetyl-D-glucosamine1-phosphate  (cytosol)

9. UTP:N-acetyl-alpha-D-glucosamine-1-phosphate uridylyltransferase (rxn00293), EC 2.7.7.23
   UTP + N-Acetyl-D-glucosamine1-phosphate ⇌ PPi + UDP-N-acetylglucosamine  (cytosol)

10. UDP-N-acetyl-D-glucosamine 2-epimerase (rxn00297), EC 5.1.3.14
   UDP-N-acetylglucosamine ⇌ UDP-N-acetyl-D-mannosamine  (cytosol)

11. rxn01953, EC 3.1.4.-, 5.1.3.14
   H2O + UDP-N-acetyl-D-mannosamine → UDP + N-Acetyl-D-mannosamine  (cytosol)

12. Phosphoenolpyruvate:UDP-N-acetyl-D-glucosamine (rxn00461), EC 2.5.1.7
   UDP-N-acetylglucosamine + Phosphoenolpyruvate ⇌ Phosphate + H+ + UDP-N-acetylglucosamine enolpyruvate  (cytosol)

13. UDP-N-acetylmuramate:NADP+ oxidoreductase (rxn02284), EC 1.1.1.158
   NADH + H+ + UDP-N-acetylglucosamine enolpyruvate → NAD + UDP-MurNAc  (cytosol)

14. UDP-N-acetylmuramate:NADP+ oxidoreductase (rxn02285), EC 1.1.1.158
   NADPH + H+ + UDP-N-acetylglucosamine enolpyruvate → NADP + UDP-MurNAc  (cytosol)

15. rxn04703, EC 1.1.1.-
   H2O + 2 NAD + UDP-N-acetyl-D-galactosamine → 2 NADH + 3 H+ + UDP-N-acetyl-D-galactosaminuronic acid  (cytosol)